A KEGG organism pathway
Organism: Arthrobacter sp. 24S4-2 (Prokaryotes > Bacteria > Actinomycetota > Arthrobacter)
The steps and any description are KEGG's general ones. This genome's genes are matched to them by orthology.
Only part of this genome's gene assignments is listed here.

Genes:
- FCN77_16010: oligoribonuclease [K13288; EC 3.1.-.-]

Name of this pathway: Ribosome biogenesis in eukaryotes - Arthrobacter sp. 24S4-2
KEGG pathway artz03008
Class: Genetic Information Processing > Translation

Ribosomes are the cellular factories responsible for making proteins. In eukaryotes, ribosome biogenesis involves the production and correct assembly of four rRNAs and about 80 ribosomal proteins. It requires hundreds of factors not present in the mature particle. In the absence of these proteins, ribosome biogenesis is stalled and cell growth is terminated even under optimal growth conditions. The primary pre-rRNA transcript is assembled into the 90S pre-ribosome, which contains both 40S and 60S assembly factors. Within this complex, the pre-rRNA is cleaved. pre-60S ribosomes are subjected to several sequential processing steps in the nucleoplasm involving numerous assembly intermediates before it is exported to the cytoplasm and matured into the 60S ribosomal subunit. The pre-40S ribosome is matured to the small ribosomal subunit in the cytoplasm by cleavage.
